Arginine biosynthesis, Alanine, aspartate and glutamate metabolism, Carbon fixation in photosynthetic organisms in an organism or community that the file does not name
Subsystem of Automatically generated from KEGG database (eljungqvist/eciGEL), a genome-scale metabolic model of an organism or community that the file does not name. It holds 4 reactions and 2 genes.

reaction | equation | compartment | EC | gene rule | PMID
L-Aspartate:2-oxoglutarate aminotransferase | 2-Oxoglutarate + L-Aspartate => L-Glutamate + Oxaloacetate | cytosol | 2.6.1.1 | IB49_02630 | -
L-Aspartate:2-oxoglutarate aminotransferase (reversible) | L-Glutamate + Oxaloacetate => 2-Oxoglutarate + L-Aspartate | cytosol | 2.6.1.1 | IB49_02630 | -
L-Aspartate:2-oxoglutarate aminotransferase | 2-Oxoglutarate + L-Aspartate => L-Glutamate + Oxaloacetate | cytosol | 2.6.1.1 | IB49_06635 | -
L-Aspartate:2-oxoglutarate aminotransferase (reversible) | L-Glutamate + Oxaloacetate => 2-Oxoglutarate + L-Aspartate | cytosol | 2.6.1.1 | IB49_06635 | -